AGORA2 Klebsiella pneumoniae UHKPC26: Nitrogen metabolism
Organism: Klebsiella pneumoniae UHKPC26
5 reactions and 4 genes.
Reactions are grouped by the subsystem they have in other AGORA2 strains.

reaction | equation | compartment | EC | gene rule | PMID
HAMNOR: NADH:hydroxylamine oxidoreductase | Water + Nicotinamide adenine dinucleotide + Ammonium <-> 2 proton + Hydroxylamine + Nicotinamide adenine dinucleotide - reduced | cytoplasm | - | WP_002896412.1 or HK34_RS11210 | -
NODOx: nitric oxide dioxygenase | Nicotinamide adenine dinucleotide - reduced + 2 Nitric oxide + 2 O2 -> proton + Nicotinamide adenine dinucleotide + 2 Nitrate | cytoplasm | 1.14.12.17 | 1284816.3.5201_88.peg | -
NTRARx: nitrate reductase NADH | proton + Nicotinamide adenine dinucleotide - reduced + Nitrate -> Water + Nicotinamide adenine dinucleotide + Nitrite | cytoplasm | 1.7.1.1 | 1284816.3.1058_34.peg | -
NTRARy: nitrate reductase NADPH | proton + Nicotinamide adenine dinucleotide phosphate - reduced + Nitrate -> Water + Nicotinamide adenine dinucleotide phosphate + Nitrite | cytoplasm | 1.7.1.3 | 1284816.3.1058_34.peg | -
NODOy: nitric oxide dioxygenase | Nicotinamide adenine dinucleotide phosphate - reduced + 2 Nitric oxide + 2 O2 -> proton + Nicotinamide adenine dinucleotide phosphate + 2 Nitrate | cytoplasm | 1.14.12.17 | 1284816.3.5201_88.peg | -

Genes: WP_002896412.1, HK34_RS11210, 1284816.3.5201_88.peg, 1284816.3.1058_34.peg